One subsystem of AGORA 1.03 Ruminococcus obeum A2-162, a genome-scale metabolic model of Ruminococcus obeum A2-162: 8 reactions and 6 genes.

reaction | equation | compartment | EC | gene rule | PMID
Glycolaldehyde Dehydrogenase | glycolaldehyde + H2O + NAD+ => glycolate + 2 H+ + NADH | cytosol | 1.2.1.21 | - | -
Glycolate dehydrogenase (NAD) | glycolate + NAD+ <=> glyoxylate + H+ + NADH | cytosol | - | - | -
glyoxalate carboligase | 2 glyoxylate + H+ => 2-Hydroxy-3-oxopropanoate + CO2 | cytosol | 4.1.1.47 | - | -
tartronate semialdehyde reductase | 2-Hydroxy-3-oxopropanoate + H+ + NADH <=> D-glycerate + NAD+ | cytosol | 1.1.1, 1.1.1.60 | - | -
Glyoxylate Oxidase | glyoxylate + H2O + NAD+ => 2 H+ + NADH + oxalate(2-) | cytosol | - | 657314.3.peg.2367 | -
lacaldehyde reductase (S-propane-1,2-diol forming) | H+ + (S)-lactaldehyde + NADH <=> (S)-propane-1,2-diol + NAD+ | cytosol | 1.1.1.77 | 657314.3.peg.3167 | -
Phosphoglycolate Phosphatase | 2-phosphonatoglycolate(3-) + H2O => glycolate + phosphate | cytosol | 3.1.3.18 | 657314.3.peg.703 or 657314.3.peg.757 | -
L(+)-tartrate dehydratase | L-tartrate => H2O + Oxaloacetate | cytosol | 4.2.1.32 | 657314.3.peg.2721 and 657314.3.peg.2722 | -

Genes: 657314.3.peg.2367, 657314.3.peg.3167, 657314.3.peg.703, 657314.3.peg.757, 657314.3.peg.2721, 657314.3.peg.2722

Subsystem: Glyoxylate and dicarboxylate metabolism